SRR9222406.asm1 (Gibbons-Lab/2021_microbiome_course_data): Alternate Carbon and Nitrogen source, Amines and Polyamines Metabolism
Organism: an organism or community that the file does not name
9 reactions and 2 genes.
The model file names no subsystems; reactions are grouped by the subsystem or pathway that their identifiers have in BiGG, VMH, KEGG or MetaCyc, so a group may be only a fragment of its pathway.

1. Betaine-aldehyde dehydrogenase (BETALDHy), EC 1.2.1.8
   Betaine aldehyde + H2O + NADP+ -> Glycine betaine + 2 H+ + NADPH  (cytosol)
   Genes: k141_478_24
   Rhea 30067, 30068; KEGG R02566; MetaNetX MNXR96238

2. CHOLINE-SULFATASE-RXN (CHOLSH), EC 3.1.6.6
   Choline sulfate + H2O -> Choline + H+ + Sulfate  (cytosol)
   Genes: k141_370_98
   Rhea 20820, 20821; KEGG R01028; MetaNetX MNXR96704

3. Creatinase (CREAT)
   Creatine cytosol + H2O -> Sarcosine + Urea  (cytosol)

4. Sarcosine oxidase  tetrahydrofolate dependent (SARCOX2)
   O2 + Sarcosine + 5,6,7,8-Tetrahydrofolate -> Glycine + Hydrogen peroxide + 5,10-Methylenetetrahydrofolate  (cytosol)

5. Carnitine 3 dehydrogenase (CRNDH)
   L-Carnitine + NAD+ -> 3 dehydrocarnitine + H+ + NADH  (cytosol)

6. 3 oxoacid CoA transferase  Succinyl CoA dehydrocarnitine (OCOAT4)
   3 dehydrocarnitine + Succinyl-CoA -> 3 dehydrocarnitine coenzyme A + Succinate  (cytosol)

7. Glycine betaine CoA C acetyltransferase (GLYBACT1r)
   CoA + 3 dehydrocarnitine coenzyme A <-> Acetyl-CoA + Glycine betaine coenzyme A  (cytosol)

8. Glycine betaine CoA thioesterase (GLYBCOAT)
   Glycine betaine coenzyme A + H2O -> CoA + Glycine betaine + H+  (cytosol)

9. Gamma glutamyl gamma aminobutyric acid dehydrogenase (GGGABADxr)
   Gamma-glutamyl-gamma-butyraldehyde + H2O + NAD+ <-> Gamma-glutamyl-gamma aminobutyric acid + 2 H+ + NADH  (cytosol)

Genes: k141_478_24, k141_370_98